Path2Models BMID000000140646: alpha-Linolenic acid metabolism
Organism: Erwinia amylovora (strain ATCC 49946 / CCPPB 0273 / Ea273 / 27-3)
9 reactions and 7 genes.
The model assigns no subsystems; reactions are grouped by the KEGG pathway of their KEGG reaction, so a group may be only a fragment of its pathway. Arrows are two-way because the pipeline did not curate directions.

- CoA + OPC4-3-ketoacyl-CoA ⇌ acetyl-CoA(4-) + jasmonoyl-CoA in the intracellular. R07899 (EC 2.3.1.16), encoded by EAM_0212 or EAM_2347 or MetaCyc_GJAV_228_MONOMER.
- H2O + jasmonoyl-CoA ⇌ H(+) + CoA + (+)-7-iso-jasmonate in the intracellular. R07902 (EC 3.1.2.20, 3.2.1.-), encoded by MetaCyc_GJAV_1050_MONOMER or MetaCyc_GJAV_1100_MONOMER.
- CoA + OPC6-3-ketoacyl-CoA ⇌ acetyl-CoA(4-) + OPC4-CoA in the intracellular. R07895 (EC 2.3.1.16), encoded by EAM_0212 or EAM_2347 or MetaCyc_GJAV_228_MONOMER.
- CoA + OPC8-3-ketoacyl-CoA ⇌ acetyl-CoA(4-) + OPC6-CoA in the intracellular. R07891 (EC 2.3.1.16), encoded by EAM_0212 or EAM_2347 or MetaCyc_GJAV_228_MONOMER.
- alpha-linolenate + 1-acylglycerophosphocholine ⇌ a 1,2-diacyl-sn-glycero-3-phosphocholine + H2O in the intracellular. R07859 (EC 3.1.1.4), encoded by EAM_0190.
- 2-acylglycerophosphocholine + alpha-linolenate ⇌ a 1,2-diacyl-sn-glycero-3-phosphocholine + H2O in the intracellular. R07860 (EC 3.1.1.32), encoded by EAM_0190.
- H2O + OPC4-trans-2-enoyl-CoA ⇌ OPC4-3-hydroxyacyl-CoA in the intracellular. R07897 (EC 4.2.1.17, 4.2.1.74), encoded by MetaCyc_GJAV_795_MONOMER.
- H2O + OPC8-trans-2-enoyl-CoA ⇌ OPC8-3-hydroxyacyl-CoA in the intracellular. R07889 (EC 4.2.1.17, 4.2.1.74), encoded by MetaCyc_GJAV_795_MONOMER.
- H2O + OPC6-trans-2-enoyl-CoA ⇌ OPC6-3-hydroxyacyl-CoA in the intracellular. R07893 (EC 4.2.1.17, 4.2.1.74), encoded by MetaCyc_GJAV_795_MONOMER.

Genes: EAM_0212, EAM_2347, MetaCyc_GJAV_228_MONOMER, EAM_0190, MetaCyc_GJAV_1050_MONOMER, MetaCyc_GJAV_1100_MONOMER, MetaCyc_GJAV_795_MONOMER